One subsystem of Streptococcus_criceti_MAG_02__testmultiplegenomes_RAST_fbamodel_SEED_model (TheMEMOLab/SalmonMicrobialGenomeAtlas_SMGA), a genome-scale metabolic model of Streptococcus criceti: 3 reactions and 2 genes.
The model file names no subsystems; reactions are grouped by the subsystem or pathway that their identifiers have in BiGG, VMH, KEGG or MetaCyc, so a group may be only a fragment of its pathway.

- H2O + Cys-Gly <-> Glycine + L-Cysteine in the cytosol_0. L cysteinylglycine dipeptidase (EC 3.4.11.1, 3.4.11.2, 3.4.11.23), encoded by Streptococcus_criceti_MAG_02__testmultiplegenomes.RAST.CDS.3334.
- Cys-Gly + L-Glutamate -> H2O + GSH in the cytosol_0. glutathione gamma glutamylaminopeptidase (EC 2.3.2.2, 3.4.19.13), encoded by unknown gene.
- NADP + 2 GSH <-> NADPH + H+ + Oxidized glutathione in the cytosol_0. glutathione:NADP+ oxidoreductase (EC 1.6.4.2, 1.8.1.7), encoded by Streptococcus_criceti_MAG_02__testmultiplegenomes.RAST.CDS.2439.

Subsystem: Glutathione metabolism